Demand reactions in an organism or community that the file does not name
Subsystem of Model Exported from COBRA Toolbox (CarolinSchulte/bacteroid-metabolism), a genome-scale metabolic model of an organism or community that the file does not name. It holds 9 reactions.

1. demand reaction for L-alanine
   L-Alanine [cytosol_0] -> L-Alanine [extracellular_0]

2. demand reaction for L-aspartate
   L-Aspartate [cytosol_0] -> L-Aspartate [extracellular_0]

Boundary reactions, cytosol_0, leaves the system: Triphosphate; Palmitate; Homospermidine; Poly-beta-hydroxybutyrate; Phosphatidylglycerol-1-palmitoleoyl-2-palmitic; Oxidized glutathione; Glycogen.